Pathway: Fatty acid metabolism - Campylobacter jejuni subsp. jejuni ICDCCJ07001
KEGG pathway cjn01212
Organism: Campylobacter jejuni subsp. jejuni ICDCCJ07001 (Prokaryotes > Bacteria > Campylobacterota > Campylobacter)
Genes are placed on KEGG's reference pathway by orthology. The organism may not use every step.
Class: Pathway map

[Fatty acid biosynthesis, initiation (module M00082, complete in this genome)]
1. Acetyl-CoA => Malonyl-CoA. ATP + Acetyl-CoA + HCO3- <=> ADP + Orthophosphate + Malonyl-CoA (R00742, EC 6.4.1.2). Catalysed by acetyl-CoA carboxylase, biotin carboxylase subunit: ICDCCJ07001_1238; acetyl-CoA carboxylase carboxyl transferase subunit alpha: ICDCCJ07001_408; acetyl-CoA carboxylase carboxyl transferase subunit beta: ICDCCJ07001_120; acetyl-CoA carboxylase biotin carboxyl carrier protein: ICDCCJ07001_1239.
2. Malonyl-CoA => Malonyl-[acyl-carrier protein]. Malonyl-CoA + Acyl-carrier protein <=> CoA + Malonyl-[acyl-carrier protein] (R01626, EC 2.3.1.39). Catalysed by [acyl-carrier-protein] S-malonyltransferase: ICDCCJ07001_109.
3. From the substrate of step 1: Acetyl-CoA => Acetyl-[acyl-carrier protein]. Reaction R01624. No gene is listed for this step.
4. Acetyl-[acyl-carrier protein] + Malonyl-[acyl-carrier protein] => Acetoacetyl-[acp]. Acetyl-[acyl-carrier protein] + Malonyl-[acyl-carrier protein] <=> Acetoacetyl-[acp] + CO2 + Acyl-carrier protein (R04355, EC 2.3.1.179). Catalysed by 3-oxoacyl-[acyl-carrier-protein] synthase II: ICDCCJ07001_407.
Alternative to steps 3-4: Acetyl-CoA + Malonyl-[acyl-carrier protein] => Acetoacetyl-[acp]. Acetyl-CoA + Malonyl-[acyl-carrier protein] <=> Acetoacetyl-[acp] + CoA + CO2 (R10707, EC 2.3.1.180). Catalysed by 3-oxoacyl-[acyl-carrier-protein] synthase III: ICDCCJ07001_1248, ICDCCJ07001_301.

[Further reactions]
(3R)-3-Hydroxybutanoyl-[acyl-carrier protein] => But-2-enoyl-[acyl-carrier protein]. (3R)-3-Hydroxybutanoyl-[acyl-carrier protein] <=> But-2-enoyl-[acyl-carrier protein] + H2O (R04428, EC 4.2.1.59). Catalysed by 3-hydroxyacyl-[acyl-carrier-protein] dehydratase: ICDCCJ07001_250.
But-2-enoyl-[acyl-carrier protein] => Butyryl-[acp]. Butyryl-[acp] + NAD+ <=> But-2-enoyl-[acyl-carrier protein] + NADH + H+ (R04429, EC 1.3.1.9). Catalysed by enoyl-[acyl-carrier protein] reductase I: ICDCCJ07001_1331.
But-2-enoyl-[acyl-carrier protein] => Butyryl-[acp]. Butyryl-[acp] + NADP+ <=> But-2-enoyl-[acyl-carrier protein] + NADPH + H+ (R04430, EC 1.3.1.10). Catalysed by enoyl-[acyl-carrier protein] reductase I: ICDCCJ07001_1331.
Butyryl-[acp] + Malonyl-[acyl-carrier protein] => 3-Oxohexanoyl-[acp]. Butyryl-[acp] + Malonyl-[acyl-carrier protein] <=> 3-Oxohexanoyl-[acp] + CO2 + Acyl-carrier protein (R04952, EC 2.3.1.179). Catalysed by 3-oxoacyl-[acyl-carrier-protein] synthase II: ICDCCJ07001_407.
(3R)-3-Hydroxyhexanoyl-[acyl-carrier protein] => trans-Hex-2-enoyl-[acp]. (3R)-3-Hydroxyhexanoyl-[acyl-carrier protein] <=> trans-Hex-2-enoyl-[acp] + H2O (R04954, EC 4.2.1.59). Catalysed by 3-hydroxyacyl-[acyl-carrier-protein] dehydratase: ICDCCJ07001_250.
trans-Hex-2-enoyl-[acp] => Hexanoyl-[acp]. Hexanoyl-[acp] + NAD+ <=> trans-Hex-2-enoyl-[acp] + NADH + H+ (R04955, EC 1.3.1.9). Catalysed by enoyl-[acyl-carrier protein] reductase I: ICDCCJ07001_1331.
trans-Hex-2-enoyl-[acp] => Hexanoyl-[acp]. Hexanoyl-[acp] + NADP+ <=> trans-Hex-2-enoyl-[acp] + NADPH + H+ (R04956, EC 1.3.1.10). Catalysed by enoyl-[acyl-carrier protein] reductase I: ICDCCJ07001_1331.
Hexanoyl-[acp] + Malonyl-[acyl-carrier protein] => 3-Oxooctanoyl-[acp]. Hexanoyl-[acp] + Malonyl-[acyl-carrier protein] <=> 3-Oxooctanoyl-[acp] + CO2 + Acyl-carrier protein (R04957, EC 2.3.1.179). Catalysed by 3-oxoacyl-[acyl-carrier-protein] synthase II: ICDCCJ07001_407.
(3R)-3-Hydroxyoctanoyl-[acyl-carrier protein] => trans-Oct-2-enoyl-[acp]. (3R)-3-Hydroxyoctanoyl-[acyl-carrier protein] <=> trans-Oct-2-enoyl-[acp] + H2O (R04537, EC 4.2.1.59). Catalysed by 3-hydroxyacyl-[acyl-carrier-protein] dehydratase: ICDCCJ07001_250.
trans-Oct-2-enoyl-[acp] => Octanoyl-[acp]. Octanoyl-[acp] + NAD+ <=> trans-Oct-2-enoyl-[acp] + NADH + H+ (R04958, EC 1.3.1.9). Catalysed by enoyl-[acyl-carrier protein] reductase I: ICDCCJ07001_1331.
trans-Oct-2-enoyl-[acp] => Octanoyl-[acp]. Octanoyl-[acp] + NADP+ <=> trans-Oct-2-enoyl-[acp] + NADPH + H+ (R04959, EC 1.3.1.10). Catalysed by enoyl-[acyl-carrier protein] reductase I: ICDCCJ07001_1331.
Octanoyl-[acp] + Malonyl-[acyl-carrier protein] => 3-Oxodecanoyl-[acp]. Octanoyl-[acp] + Malonyl-[acyl-carrier protein] <=> 3-Oxodecanoyl-[acp] + CO2 + Acyl-carrier protein (R04960, EC 2.3.1.179). Catalysed by 3-oxoacyl-[acyl-carrier-protein] synthase II: ICDCCJ07001_407.
(3R)-3-Hydroxydecanoyl-[acyl-carrier protein] => trans-Dec-2-enoyl-[acp]. (3R)-3-Hydroxydecanoyl-[acyl-carrier protein] <=> trans-Dec-2-enoyl-[acp] + H2O (R04535, EC 4.2.1.59). Catalysed by 3-hydroxyacyl-[acyl-carrier-protein] dehydratase: ICDCCJ07001_250.
trans-Dec-2-enoyl-[acp] => Decanoyl-[acp]. Decanoyl-[acp] + NAD+ <=> trans-Dec-2-enoyl-[acp] + NADH + H+ (R04961, EC 1.3.1.9). Catalysed by enoyl-[acyl-carrier protein] reductase I: ICDCCJ07001_1331.
trans-Dec-2-enoyl-[acp] => Decanoyl-[acp]. Decanoyl-[acp] + NADP+ <=> trans-Dec-2-enoyl-[acp] + NADPH + H+ (R04962, EC 1.3.1.10). Catalysed by enoyl-[acyl-carrier protein] reductase I: ICDCCJ07001_1331.
Decanoyl-[acp] + Malonyl-[acyl-carrier protein] => 3-Oxododecanoyl-[acp]. Decanoyl-[acp] + Malonyl-[acyl-carrier protein] <=> 3-Oxododecanoyl-[acp] + CO2 + Acyl-carrier protein (R04963, EC 2.3.1.179). Catalysed by 3-oxoacyl-[acyl-carrier-protein] synthase II: ICDCCJ07001_407.
(3R)-3-Hydroxydodecanoyl-[acyl-carrier protein] => trans-Dodec-2-enoyl-[acp]. (3R)-3-Hydroxydodecanoyl-[acyl-carrier protein] <=> trans-Dodec-2-enoyl-[acp] + H2O (R04965, EC 4.2.1.59). Catalysed by 3-hydroxyacyl-[acyl-carrier-protein] dehydratase: ICDCCJ07001_250.
trans-Dodec-2-enoyl-[acp] => Dodecanoyl-[acyl-carrier protein]. Dodecanoyl-[acyl-carrier protein] + NAD+ <=> trans-Dodec-2-enoyl-[acp] + NADH + H+ (R04724, EC 1.3.1.9). Catalysed by enoyl-[acyl-carrier protein] reductase I: ICDCCJ07001_1331.
trans-Dodec-2-enoyl-[acp] => Dodecanoyl-[acyl-carrier protein]. Dodecanoyl-[acyl-carrier protein] + NADP+ <=> trans-Dodec-2-enoyl-[acp] + NADPH + H+ (R04725, EC 1.3.1.10). Catalysed by enoyl-[acyl-carrier protein] reductase I: ICDCCJ07001_1331.
Dodecanoyl-[acyl-carrier protein] + Malonyl-[acyl-carrier protein] => 3-Oxotetradecanoyl-[acp]. Dodecanoyl-[acyl-carrier protein] + Malonyl-[acyl-carrier protein] <=> 3-Oxotetradecanoyl-[acp] + CO2 + Acyl-carrier protein (R04726, EC 2.3.1.179). Catalysed by 3-oxoacyl-[acyl-carrier-protein] synthase II: ICDCCJ07001_407.
(3R)-3-Hydroxytetradecanoyl-[acyl-carrier protein] => trans-Tetradec-2-enoyl-[acp]. (3R)-3-Hydroxytetradecanoyl-[acyl-carrier protein] <=> trans-Tetradec-2-enoyl-[acp] + H2O (R04568, EC 4.2.1.59). Catalysed by 3-hydroxyacyl-[acyl-carrier-protein] dehydratase: ICDCCJ07001_250.
trans-Tetradec-2-enoyl-[acp] => Tetradecanoyl-[acp]. Tetradecanoyl-[acp] + NAD+ <=> trans-Tetradec-2-enoyl-[acp] + NADH + H+ (R04966, EC 1.3.1.9). Catalysed by enoyl-[acyl-carrier protein] reductase I: ICDCCJ07001_1331.
trans-Tetradec-2-enoyl-[acp] => Tetradecanoyl-[acp]. Tetradecanoyl-[acp] + NADP+ <=> trans-Tetradec-2-enoyl-[acp] + NADPH + H+ (R04967, EC 1.3.1.10). Catalysed by enoyl-[acyl-carrier protein] reductase I: ICDCCJ07001_1331.
Tetradecanoyl-[acp] + Malonyl-[acyl-carrier protein] => 3-Oxohexadecanoyl-[acp]. Tetradecanoyl-[acp] + Malonyl-[acyl-carrier protein] <=> 3-Oxohexadecanoyl-[acp] + CO2 + Acyl-carrier protein (R04968, EC 2.3.1.179). Catalysed by 3-oxoacyl-[acyl-carrier-protein] synthase II: ICDCCJ07001_407.
(3R)-3-Hydroxypalmitoyl-[acyl-carrier protein] => trans-Hexadec-2-enoyl-[acp]. (3R)-3-Hydroxypalmitoyl-[acyl-carrier protein] <=> trans-Hexadec-2-enoyl-[acp] + H2O (R04544, EC 4.2.1.59). Catalysed by 3-hydroxyacyl-[acyl-carrier-protein] dehydratase: ICDCCJ07001_250.
trans-Hexadec-2-enoyl-[acp] => Hexadecanoyl-[acp]. Hexadecanoyl-[acp] + NAD+ <=> trans-Hexadec-2-enoyl-[acp] + NADH + H+ (R04969, EC 1.3.1.9). Catalysed by enoyl-[acyl-carrier protein] reductase I: ICDCCJ07001_1331.
trans-Hexadec-2-enoyl-[acp] => Hexadecanoyl-[acp]. Hexadecanoyl-[acp] + NADP+ <=> trans-Hexadec-2-enoyl-[acp] + NADPH + H+ (R04970, EC 1.3.1.10). Catalysed by enoyl-[acyl-carrier protein] reductase I: ICDCCJ07001_1331.
Hexadecanoyl-[acp] => 3-Oxostearoyl-[acp]. Hexadecanoyl-[acp] + Malonyl-[acyl-carrier protein] <=> 3-Oxostearoyl-[acp] + Acyl-carrier protein + CO2 (R07762, EC 2.3.1.179). Catalysed by 3-oxoacyl-[acyl-carrier-protein] synthase II: ICDCCJ07001_407.
(3R)-3-Hydroxyoctadecanoyl-[acyl-carrier protein] => (2E)-Octadecenoyl-[acp]. (3R)-3-Hydroxyoctadecanoyl-[acyl-carrier protein] <=> (2E)-Octadecenoyl-[acp] + H2O (R07764, EC 2.3.1.-, 4.2.1.-). Catalysed by 3-hydroxyacyl-[acyl-carrier-protein] dehydratase: ICDCCJ07001_250.
(2E)-Octadecenoyl-[acp] => Octadecanoyl-[acyl-carrier protein]. (2E)-Octadecenoyl-[acp] + NADH + H+ <=> Octadecanoyl-[acyl-carrier protein] + NAD+ (R07765, EC 1.3.1.9). Catalysed by enoyl-[acyl-carrier protein] reductase I: ICDCCJ07001_1331.

[Modules complete in this genome]
Fatty acid biosynthesis, initiation (M00082)
